AGORA2 Salmonella enterica subsp enterica serovar Agona str 59 F 08: Histidine metabolism
Organism: Salmonella enterica subsp enterica serovar Agona str 59 F 08
19 reactions and 27 genes.

- ATP + 5-Phospho-alpha-D-ribose 1-diphosphate => Diphosphate + 1-(5-Phosphoribosyl)-ATP in the cytosol. ATP phosphoribosyltransferase (EC 2.4.2.17), encoded by 1265631.3.3304_1.peg.
- H2O + 1-(5-Phosphoribosyl)-ATP => H+ + Diphosphate + 1-(5-Phosphoribosyl)-AMP in the cytosol. phosphoribosyl-ATP pyrophosphatase (EC 3.6.1.31), encoded by 1265631.3.3297_5_4.peg.
- H2O + 1-(5-Phosphoribosyl)-AMP => 1-(5-Phosphoribosyl)-5-[(5-phosphoribosylamino)methylideneamino]imidazole-4-carboxamide in the cytosol. phosphoribosyl-AMP cyclohydrolase (EC 3.5.4.19), encoded by 1265631.3.3297_5_4.peg.
- 1-(5-Phosphoribosyl)-5-[(5-phosphoribosylamino)methylideneamino]imidazole-4-carboxamide <=> 5-[(5-phospho-1-deoxyribulos-1-ylamino)methylideneamino]-1-(5-phosphoribosyl)imidazole-4-carboxamide in the cytosol. 1-(5-phosphoribosyl)-5-[(5-phosphoribosylamino)methylideneamino)imidazole-4-carboxamide isomerase (EC 5.3.1.16), encoded by 1265631.3.3299_6.peg.
- L-glutamine + 5-[(5-phospho-1-deoxyribulos-1-ylamino)methylideneamino]-1-(5-phosphoribosyl)imidazole-4-carboxamide => 5-Amino-1-(5-Phospho-D-ribosyl)imidazole-4-carboxamide + D-erythro-1-(Imidazol-4-yl)glycerol 3-phosphate + L-glutamate + H+ in the cytosol. Imidazole-glycerol-3-phosphate synthase (EC 2.4.2.-), encoded by 1265631.3.3300_7.peg.
- D-erythro-1-(Imidazol-4-yl)glycerol 3-phosphate => H2O + 3-(Imidazol-4-yl)-2-oxopropyl phosphate in the cytosol. imidazoleglycerol-phosphate dehydratase (EC 4.2.1.19), encoded by 1265631.3.3301_11_8.peg.
- 2-Oxoglutarate + L-Histidinol phosphate <=> L-glutamate + 3-(Imidazol-4-yl)-2-oxopropyl phosphate in the cytosol. Histidinol-phosphate aminotransferase (EC 2.6.1.9), encoded by 1265631.3.3302_9.peg.
- H2O + L-Histidinol phosphate => L-Histidinol + phosphate in the cytosol. histidinol-phosphatase (EC 3.1.3.15), encoded by 1265631.3.3301_11_8.peg.
- H2O + L-Histidinol + 2 NAD+ => 3 H+ + L-histidine + 2 NADH in the cytosol. histidinol dehydrogenase (EC 1.1.1.23), encoded by 1265631.3.3303_15.peg.
- L-histidine => Ammonium + Urocanate in the cytosol. Histidase (EC 4.3.1.3), encoded by WP_001095229.1 or SA59_RS26300.
- H2O + Urocanate => 4-Imidazolone-5-propanoate in the cytosol. Urocanase (EC 4.2.1.49), encoded by SA59_RS26305 or WP_001115217.1.
- 4-Imidazolone-5-propanoate + H2O => N-Formimidoyl-L-glutamate + H+ in the cytosol. Imidazolonepropionase (EC 3.5.2.7), encoded by WP_001249477.1 or SA59_RS26320.
- N-Formimidoyl-L-glutamate + H2O + H+ => Formamide + L-glutamate in the cytosol. formimidoylglutamase (EC 3.5.3.8), encoded by SA59_RS26315 or SA59_RS27975.
- H+ + L-histidine => CO2 + Histamine in the cytosol. Histidine Decarboxylase (EC 4.1.1.22, 4.1.1.28), encoded by SA59_RS23465 or WP_001005548.1.
- L-Histidinol + NAD+ <=> H+ + L-Histidinal + NADH in the cytosol. L-histidinol:NAD+ oxidoreductase, encoded by (SA59_RS21675 or WP_000009622.1) or (WP_000009622.1 or SA59_RS21675).
- H2O + L-Histidinal + NAD+ => 2 H+ + L-histidine + NADH in the cytosol. L-histidinal:NAD+ oxidoreductase, encoded by (SA59_RS21675 or WP_000009622.1) or (SA59_RS21675 or WP_000009622.1).
- H2O + imidazole-4-acetaldehyde + NAD+ => 2 H+ + imidazol-4-ylacetate + NADH in the cytosol. Imidazole Acetaldeyde Dehydrogenase (EC 1.2.1.3), encoded by WP_001097674.1 or WP_001075642.1 or WP_000985847.1 or WP_000153505.1 or WP_000183988.1 or SA59_RS11265.
- H2O + Indole-3-acetamide => indole-3-acetate + Ammonium in the cytosol. iad[c] amidohydrolase (EC 3.5.1.4), encoded by SA59_RS24925.
- H2O + N-Formyl-L-aspartate <=> L-aspartate + Formate in the cytosol. N-Formyl-L-aspartate amidohydrolase, encoded by SA59_RS20070.